Lactobacillus ruminis strain WC1T17 (Tjmoutinho/Lactobacillus): Drug metabolism - cytochrome P450
Organism: Ligilactobacillus ruminis
3 reactions and 3 genes.
The model file names no subsystems; reactions are grouped by the subsystem or pathway that their identifiers have in BiGG, VMH, KEGG or MetaCyc, so a group may be only a fragment of its pathway.

- NAD + 4-Hydroxy-5-phenyltetrahydro-1,3-oxazin-2-one <-> NADH + H+ + 5-Phenyl-1,3-oxazinane-2,4-dione in the cytosol. 4-hydroxy-5-phenyltetrahydro-1,3-oxazin-2-one:NAD+ oxidoreductase (EC 1.1.1.1), encoded by 1623_._13_._peg_._1717 or 1623_._13_._peg_._751 or 1623_._13_._peg_._792.
- NADH + H+ + Aldophosphamide <-> NAD + Alcophosphamide in the cytosol. alcophosphamide:NAD+ oxidoreductase (EC 1.1.1.1), encoded by 1623_._13_._peg_._1717 or 1623_._13_._peg_._751 or 1623_._13_._peg_._792.
- NAD + 2-Phenyl-1,3-propanediol monocarbamate <-> NADH + H+ + 3-Carbamoyl-2-phenylpropionaldehyde in the cytosol. 2-phenyl-1,3-propanediol monocarbamate:NAD+ oxidoreductase (EC 1.1.1.1), encoded by 1623_._13_._peg_._1717 or 1623_._13_._peg_._751 or 1623_._13_._peg_._792.